One subsystem of KBase model GCF_000248095.2, a genome-scale metabolic model of Limosilactobacillus mucosae LM1: 12 reactions and 10 genes.
The model file names no subsystems; reactions are grouped by the subsystem or pathway that their identifiers have in BiGG, VMH, KEGG or MetaCyc, so a group may be only a fragment of its pathway.

reaction | equation | compartment | EC | gene rule | PMID
ATP:L-aspartate 4-phosphotransferase | ATP + L-Aspartate <-> ADP + 4-Phospho-L-aspartate | cytosol | 2.7.2.4 | LBLM1_RS06830 | -
L-Aspartate-4-semialdehyde:NADP+ oxidoreductase (phosphorylating) | NADPH + H+ + 4-Phospho-L-aspartate -> NADP + Phosphate + L-Aspartate4-semialdehyde | cytosol | 1.2.1.11 | - | -
L-Homoserine:NAD+ oxidoreductase | NAD + L-Homoserine <-> NADH + H+ + L-Aspartate4-semialdehyde | cytosol | 1.1.1.3 | LBLM1_RS05160 | -
L-Homoserine:NADP+ oxidoreductase | NADP + L-Homoserine <-> NADPH + H+ + L-Aspartate4-semialdehyde | cytosol | 1.1.1.3 | LBLM1_RS05160 | -
ATP:L-homoserine O-phosphotransferase | ATP + L-Homoserine <-> ADP + H+ + O-Phospho-L-homoserine | cytosol | 2.7.1.39 | LBLM1_RS05165 | -
O-phospho-L-homoserine phosphate-lyase (adding water;L-threonine-forming) | H2O + O-Phospho-L-homoserine -> Phosphate + L-Threonine | cytosol | 4.2.3.1, 4.2.99.2 | LBLM1_RS05155 | -
L-threonine acetaldehyde-lyase (glycine-forming) | L-Threonine <-> Glycine + Acetaldehyde | cytosol | 4.1.2.5 | LBLM1_RS05490 | -
L-threonine ammonia-lyase (2-oxobutanoate-forming) | L-Threonine -> NH3 + 2-Oxobutyrate | cytosol | 4.3.1.19 | - | -
3-Phospho-D-glycerate:NAD+ 2-oxidoreductase | NAD + 3-Phosphoglycerate <-> NADH + H+ + 3-Phosphonooxypyruvate | cytosol | 1.1.1.95 | LBLM1_RS07315 and LBLM1_RS05025 and LBLM1_RS01800 and LBLM1_RS00670 | -
3-Phosphoserine:2-oxoglutarate aminotransferase | 2-Oxoglutarate + phosphoserine <-> L-Glutamate + 3-Phosphonooxypyruvate | cytosol | 2.6.1.52 | LBLM1_RS07310 | -
O-phospho-L-serine phosphohydrolase | H2O + phosphoserine -> Phosphate + L-Serine | cytosol | 3.1.3.3 | - | -
L-serine hydro-lyase [adding 1-C-(indol-3-yl)glycerol 3-phosphate; L-tryptophan and glyceraldehyde-3-phosphate-forming] | L-Serine + Indoleglycerol phosphate -> H2O + L-Tryptophan + Glyceraldehyde3-phosphate | cytosol | 4.2.1.20 | - | -

Genes: LBLM1_RS06830, LBLM1_RS05160, LBLM1_RS05165, LBLM1_RS05155, LBLM1_RS07315, LBLM1_RS05025, LBLM1_RS01800, LBLM1_RS00670, LBLM1_RS05490, LBLM1_RS07310

Subsystem: Glycine, serine and threonine metabolism